AGORA 1.03 Prevotella timonensis 4401737 = DSM 22865 = JCM 15640: Pyrimidine catabolism
Organism: Prevotella timonensis 4401737 = DSM 22865 = JCM 15640
14 reactions and 11 genes.

1. Cytosine Deaminase, EC 3.5.4.1
   cytosine + H2O + H+ => Ammonium + uracil  (cytosol)
   Genes: g.207241.CDS.1887

2. DCMP Deaminase, EC 3.5.4.12
   dCMP + H2O + H+ <=> dUMP + Ammonium  (cytosol)
   Genes: g.207241.CDS.195

3. 5-Nucleotidase (dUMP), EC 3.1.3.5, 3.1.3.89
   dUMP + H2O => Deoxyuridine + phosphate  (cytosol)
   Genes: (g.207241.CDS.394 or g.207241.CDS.629 or g.207241.CDS.779) or g.207241.CDS.2319

4. dCTP aminohydrolase (dUMP-forming)
   dCTP + 2 H2O => dUMP + Ammonium + Diphosphate  (cytosol)
   Genes: g.207241.CDS.1007

5. Dihydropyrimidinase (5, 6-Dihydrouracil), EC 3.5.2.2
   5,6-dihydrouracil + H2O => N-carbamoyl-beta-alaninate + H+  (cytosol)
   Genes: g.207241.CDS.434

6. Dihydropyrimidinase (Dihydrothymine), EC 3.5.2.2
   5,6-dihydrothymine + H2O => 3-Ureidoisobutyrate + H+  (cytosol)
   Genes: g.207241.CDS.434

7. DUTP Diphosphatase, EC 3.6.1.-, 3.6.1.23, 3.6.1.9
   dUTP + H2O => dUMP + H+ + Diphosphate  (cytosol)
   Genes: g.207241.CDS.1709 or g.207241.CDS.208

8. 5-Methylcytosine aminohydrolase
   5-Methylcytosine + H2O + H+ => Ammonium + Thymine  (cytosol)
   Genes: g.207241.CDS.1887

9. 5-Nucleotidase (UMP), EC 3.1.3.5
   H2O + UMP => phosphate + Uridine  (cytosol)
   Genes: g.207241.CDS.779 or g.207241.CDS.629 or g.207241.CDS.394

10. 5-Nucleotidase (dCMP), EC 3.1.3.5, 3.1.3.89
   dCMP + H2O => Deoxycytidine + phosphate  (cytosol)
   Genes: g.207241.CDS.394 or g.207241.CDS.629 or g.207241.CDS.779

11. Deoxycytidine Deaminase, EC 3.5.4.5
   Deoxycytidine + H2O + H+ => Deoxyuridine + Ammonium  (cytosol)
   Genes: g.207241.CDS.1007 or g.207241.CDS.1357

12. 5-Nucleotidase (CMP), EC 3.1.3.5, 3.1.3.91
   CMP + H2O => Cytidine + phosphate  (cytosol)
   Genes: g.207241.CDS.779 or g.207241.CDS.629 or g.207241.CDS.394

13. Cytidine Deaminase, EC 3.5.4.5
   Cytidine + H2O + H+ => Ammonium + Uridine  (cytosol)
   Genes: g.207241.CDS.1007 or g.207241.CDS.1357

14. 5-Nucleotidase (dTMP), EC 3.1.3.35, 3.1.3.5, 3.1.3.89
   dTMP + H2O => phosphate + Thymidine  (cytosol)
   Genes: g.207241.CDS.779 or g.207241.CDS.629 or g.207241.CDS.394

Genes: g.207241.CDS.1887, g.207241.CDS.1007, g.207241.CDS.1357, g.207241.CDS.195, g.207241.CDS.434, g.207241.CDS.1709, g.207241.CDS.208, g.207241.CDS.394, g.207241.CDS.629, g.207241.CDS.779, g.207241.CDS.2319